Propanoate metabolism in Bacillus sp. X1(2014)
Subsystem of KBase model GCF_000747345.1, a genome-scale metabolic model of Bacillus sp. X1(2014). It holds 9 reactions and 9 genes.
The model file names no subsystems; reactions are grouped by the subsystem or pathway that their identifiers have in BiGG, VMH, KEGG or MetaCyc, so a group may be only a fragment of its pathway.

1. 2-Methyl-3-oxopropanoate:NAD+ oxidoreductase (CoA-propanoylating) (rxn00671_c0), EC 1.2.1.27
   NAD + CoA + 3-Oxo-2-methylpropanoate <-> NADH + CO2 + Propionyl-CoA  (cytosol)
   Genes: HW35_RS11915 or HW35_RS01080

2. propanoyl-CoA:formate C-propanoyltransferase (rxn04794_c0), EC 2.3.1.-, 2.3.1.54
   CoA + 2-Oxobutyrate <-> Formate + Propionyl-CoA  (cytosol)
   Genes: HW35_RS02355

3. propanoyl-CoA:phosphate propanoyltransferase (rxn00670_c0), EC 2.3.1.-, 2.3.1.222, 2.3.1.8
   Phosphate + Propionyl-CoA <-> CoA + Propionyl phosphate  (cytosol)
   Genes: HW35_RS08880

4. ATP:propanoate phosphotransferase (rxn00985_c0), EC 2.7.2.1, 2.7.2.15
   ATP + Propionate <-> ADP + Propionyl phosphate  (cytosol)
   Genes: HW35_RS05505

5. Propanoate:CoA ligase (ADP-forming) (rxn00669_c0), EC 6.2.1.13
   ATP + CoA + Propionate <-> ADP + Phosphate + Propionyl-CoA  (cytosol)
   Genes: HW35_RS05610

6. glycerone-phosphate phosphate-lyase (methylglyoxal-forming) (rxn00748_c0), EC 4.2.3.3
   Glycerone-phosphate -> Phosphate + 2-Oxopropanal  (cytosol)
   Genes: HW35_RS03045

7. ATP:propanoate adenylyltransferase (rxn00986_c0), EC 6.2.1.1, 6.2.1.17
   PPi + Propionyladenylate -> ATP + Propionate  (cytosol)
   Genes: HW35_RS05610

8. Propionyladenylate:CoA propionyltransferase (rxn00675_c0), EC 6.2.1.1, 6.2.1.17
   CoA + Propionyladenylate -> AMP + H+ + Propionyl-CoA  (cytosol)
   Genes: HW35_RS05610

9. Acetoacetyl-CoA:acetate CoA-transferase (rxn00990_c0), EC 2.8.3.-, 2.8.3.8
   Acetate + Acetoacetyl-CoA <-> Acetyl-CoA + Acetoacetate  (cytosol)
   Genes: HW35_RS02560 and HW35_RS02565